Transport reactions in Homo sapiens (part 11 of 22)
Subsystem of blankName (saracardoso/Metabolic_Models), a genome-scale metabolic model of Homo sapiens. It holds 4034 reactions and 586 genes.

1560. MAR02564
   EPA [cytosol] <-> EPA [nucleus]

1561. MAR02585, EC 1.14.99.1
   EPA + H+ + NADPH + O2 -> (18R)-HEPE + H2O + NADP+  (cytosol)
   Genes: PTGS2 or PTGS1

1562. Transport (ATP-Dependent) into Extracellular Space, EC 3.6.3.44
   (18R)-HEPE [cytosol] + ATP [cytosol] + H2O [cytosol] -> ADP [cytosol] + H+ [cytosol] + Pi [cytosol] + (18R)-HEPE [extracellular]
   Genes: ABCC1 or ABCC4
   Evidence: PMID 18353444, 23945567

1563. MAR02569
   EPA [cytosol] <-> EPA [endoplasmic reticulum]

1564. MAR00308
   henicosanoic acid [extracellular] -> henicosanoic acid [cytosol]
   Genes: SLC27A6 or FABP3 or SLC27A1 or CD36 or SLC27A3 or FABP2 or FABP1 or FABP7 or FABP5 or SLC27A4 or FABP6 or FABP4 or FABP12 or FABP9

1565. MAR00311
   ATP [cytosol] + H2O [cytosol] + henicosanoic acid [cytosol] -> ADP [cytosol] + H+ [cytosol] + henicosanoic acid [extracellular] + Pi [cytosol]
   Genes: ABCA1

1566. MAR00187
   lauric acid [extracellular] -> lauric acid [cytosol]
   Genes: SLC27A6 or FABP3 or SLC27A1 or CD36 or SLC27A3 or FABP2 or FABP1 or FABP7 or FABP5 or SLC27A4 or FABP6 or FABP4 or FABP12 or FABP9
   Evidence: PMID 12856180, 12883891, 11023036, 1554704, 18021224, 4553030, 793184, 8725559, 8781017, 12739169
   MetaNetX MNXR97211 Closed in the default model.

1567. MAR00190
   ATP [cytosol] + H2O [cytosol] + lauric acid [cytosol] -> ADP [cytosol] + H+ [cytosol] + lauric acid [extracellular] + Pi [cytosol]
   Genes: CA12 or CA2 or CA9 or CA14 or CA6 or CA1 or NAE1 or CA3 or ABCA1 or AP1G1 or CA4 or CA7 or CA5B or CA5A or CA8 or CA13
   Evidence: PMID 16858612
   MetaNetX MNXR105499

1568. MAR00330
   lignocerate [extracellular] -> lignocerate [cytosol]
   Genes: SLC27A6 or FABP3 or SLC27A1 or CD36 or SLC27A3 or FABP2 or FABP1 or FABP7 or FABP5 or SLC27A4 or FABP6 or FABP4 or FABP12 or FABP9
   Evidence: PMID 12856180, 12883891, 11023036, 1554704, 18021224, 4553030, 793184, 8725559, 8781017, 12739169
   MetaNetX MNXR101065 Closed in the default model.

1569. MAR00335
   ATP [cytosol] + H2O [cytosol] + lignocerate [cytosol] -> ADP [cytosol] + H+ [cytosol] + lignocerate [extracellular] + Pi [cytosol]
   Genes: ABCA1
   Evidence: PMID 16858612
   MetaNetX MNXR105494

1570. MAR08946, EC 6.2.1.-
   lignocerate [extracellular] + Na+ [extracellular] -> lignocerate [cytosol] + Na+ [cytosol]
   Genes: SLC27A6 or SLC27A1 or SLC27A3 or SLC27A4
   MetaNetX MNXR99459 Closed in the default model.

1571. Lignocerate Transport by FATP
   ATP [cytosol] + CoA [cytosol] + lignocerate [extracellular] -> AMP [cytosol] + PPi [cytosol] + tetracosanoyl-CoA [cytosol]
   Genes: SLC27A1 or SLC27A2

1572. MAR03019
   tetracosanoyl-CoA [cytosol] <-> tetracosanoyl-CoA [peroxisome]
   Genes: ABCD1

1573. Transport of Lignocericyl Coenzyme A from Cytosol to Peroxisome.
   ATP [cytosol] + H2O [cytosol] + tetracosanoyl-CoA [cytosol] -> ADP [cytosol] + H+ [cytosol] + Pi [cytosol] + tetracosanoyl-CoA [peroxisome]
   Genes: ABCD1 and ABCD2
   Evidence: PMID 17039367, 11248239, 18854420
   MetaNetX MNXR101061

1574. MAR00396
   linoleate [extracellular] -> linoleate [cytosol]
   Genes: SLC27A6 or FABP3 or SLC27A1 or CD36 or SLC27A3 or FABP2 or FABP1 or FABP7 or FABP5 or SLC27A4 or FABP6 or FABP4 or FABP12 or FABP9
   Evidence: PMID 12883891, 12856180, 11023036, 1554704, 18021224, 4553030, 793184, 8725559, 8781017, 12739169
   MetaNetX MNXR101107 Closed in the default model.

1575. MAR00399
   ATP [cytosol] + H2O [cytosol] + linoleate [cytosol] -> ADP [cytosol] + H+ [cytosol] + linoleate [extracellular] + Pi [cytosol]
   Genes: ABCA1
   Evidence: PMID 16858612
   MetaNetX MNXR105490

1576. Uptake of Linoleic Acid
   ATP [cytosol] + CoA [cytosol] + linoleate [extracellular] -> AMP [cytosol] + linoleoyl-CoA [cytosol] + PPi [cytosol]
   Genes: SLC27A4
   Evidence: PMID 10518211, 20086080, 12856180, 26635907
   MetaNetX MNXR101075

1577. MAR03013
   ATP [cytosol] + H2O [cytosol] + linoleoyl-CoA [cytosol] -> ADP [cytosol] + H+ [cytosol] + linoleoyl-CoA [peroxisome] + Pi [cytosol]
   Genes: IDH3G or PDZD4 or ABCD1 or SLC6A8 or PNCK or DUSP9 or SSR4 or SRPK3 or BCAP31 or PLXNB3 or L1CAM
   Evidence: PMID 18619829
   MetaNetX MNXR106314

1578. Transport Reaction, EC 2.3.1.15
   linoleoyl-CoA [cytosol] -> linoleoyl-CoA [endoplasmic reticulum]
   Evidence: PMID 17466261
   MetaNetX MNXR105455 Closed in the default model.

1579. MAR00236
   margaric acid [extracellular] -> margaric acid [cytosol]
   Genes: SLC27A6 or FABP3 or SLC27A1 or CD36 or SLC27A3 or FABP2 or FABP1 or FABP7 or FABP5 or SLC27A4 or FABP6 or FABP4 or FABP12 or FABP9

1580. MAR00239
   ATP [cytosol] + H2O [cytosol] + margaric acid [cytosol] -> ADP [cytosol] + H+ [cytosol] + margaric acid [extracellular] + Pi [cytosol]
   Genes: ABCA1

1581. MAR00304
   mead acid [extracellular] -> mead acid [cytosol]
   Genes: SLC27A6 or FABP3 or SLC27A1 or CD36 or SLC27A3 or FABP2 or FABP1 or FABP7 or FABP5 or SLC27A4 or FABP6 or FABP4 or FABP12 or FABP9

1582. MAR00307
   ATP [cytosol] + H2O [cytosol] + mead acid [cytosol] -> ADP [cytosol] + H+ [cytosol] + mead acid [extracellular] + Pi [cytosol]
   Genes: ABCA1

1583. MAR00195
   myristic acid [extracellular] -> myristic acid [cytosol]
   Genes: SLC27A6 or FABP3 or SLC27A1 or CD36 or SLC27A3 or FABP2 or FABP1 or FABP7 or FABP5 or SLC27A4 or FABP6 or FABP4 or FABP12 or FABP9
   Evidence: PMID 12856180, 12883891, 11023036, 1554704, 18021224, 4553030, 793184, 8725559, 8781017, 12739169 Closed in the default model.

1584. MAR00198
   ATP [cytosol] + H2O [cytosol] + myristic acid [cytosol] -> ADP [cytosol] + H+ [cytosol] + myristic acid [extracellular] + Pi [cytosol]
   Genes: ABCA1
   Evidence: PMID 16858612
   MetaNetX MNXR105500

1585. Uptake of Hexadecanoate
   ATP [cytosol] + CoA [cytosol] + myristic acid [extracellular] -> AMP [cytosol] + myristoyl-CoA [cytosol] + PPi [cytosol]
   Evidence: PMID 10518211, 20086080, 12856180, 26635907
   MetaNetX MNXR104970 Closed in the default model.

1586. MAR00017
   SMCFA-blood-pool -> 0.125 butyrate + 0.125 decanoic acid + 0.125 heptylic acid + 0.125 hexanoic acid + 0.125 nonanoic acid + 0.125 octanoic acid + 0.125 undecylic acid + 0.125 valeric acid  (extracellular) Closed in the default model.

1587. MAR00179
   decanoic acid [extracellular] -> decanoic acid [cytosol]
   Genes: SLC27A6 or FABP3 or SLC27A1 or CD36 or SLC27A3 or FABP2 or FABP1 or FABP7 or FABP5 or SLC27A4 or FABP6 or FABP4 or FABP12 or FABP9
   Evidence: PMID 12856180, 12883891, 11023036, 1554704, 18021224, 4553030, 793184, 8725559, 8781017, 12739169 Closed in the default model.

1588. ATP-Binding Cassette (ABC) Tcdb:3.A.1.211.1, EC 1.3.1.27
   ATP [cytosol] + decanoic acid [cytosol] + H2O [cytosol] -> ADP [cytosol] + decanoic acid [extracellular] + H+ [cytosol] + Pi [cytosol]
   Genes: ABCA1
   Evidence: PMID 16858612
   MetaNetX MNXR105498

1589. MAR00170
   heptylic acid [extracellular] -> heptylic acid [cytosol]
   Genes: SLC27A6 or FABP3 or SLC27A1 or CD36 or SLC27A3 or FABP2 or FABP1 or FABP7 or FABP5 or SLC27A4 or FABP6 or FABP4 or FABP12 or FABP9 Closed in the default model.

1590. MAR00167
   hexanoic acid [extracellular] <-> hexanoic acid [cytosol]
   Genes: SLC27A6 or FABP3 or SLC27A1 or CD36 or SLC27A3 or FABP2 or FABP1 or FABP7 or FABP5 or SLC27A4 or FABP6 or FABP4 or FABP12 or FABP9

1591. MAR00176
   nonanoic acid [extracellular] <-> nonanoic acid [cytosol]
   Genes: SLC27A6 or FABP3 or SLC27A1 or CD36 or SLC27A3 or FABP2 or FABP1 or FABP7 or FABP5 or SLC27A4 or FABP6 or FABP4 or FABP12 or FABP9

1592. MAR00173
   octanoic acid [extracellular] <-> octanoic acid [cytosol]
   Genes: SLC27A6 or FABP3 or SLC27A1 or CD36 or SLC27A3 or FABP2 or FABP1 or FABP7 or FABP5 or SLC27A4 or FABP6 or FABP4 or FABP12 or FABP9

1593. MAR00183
   undecylic acid [extracellular] -> undecylic acid [cytosol]
   Genes: SLC27A6 or FABP3 or SLC27A1 or CD36 or SLC27A3 or FABP2 or FABP1 or FABP7 or FABP5 or SLC27A4 or FABP6 or FABP4 or FABP12 or FABP9 Closed in the default model.

1594. MAR00164
   valeric acid [extracellular] <-> valeric acid [cytosol]
   Genes: SLC27A6 or FABP3 or SLC27A1 or CD36 or SLC27A3 or FABP2 or FABP1 or FABP7 or FABP5 or SLC27A4 or FABP6 or FABP4 or FABP12 or FABP9

1595. MAR00440
   phytanic acid [extracellular] -> phytanic acid [cytosol]

1596. MAR03478
   phytanic acid [cytosol] -> phytanic acid [peroxisome]

1597. MAR00470
   ATP [cytosol] + bile-PC pool [cytosol] + H2O [cytosol] -> ADP [cytosol] + bile-PC pool [extracellular] + H+ [cytosol] + Pi [cytosol]
   Genes: ABCB4
   Evidence: PMID 12663868, 16622704, 17404808
   MetaNetX MNXR102419 Closed in the default model.

1598. MAR00770
   glucosylceramide pool [cytosol] <-> glucosylceramide pool [extracellular]
   Genes: GLTP

1599. Endocytosis of Glucosylceramide
   ATP [Golgi apparatus] + glucosylceramide pool [extracellular] + H2O [Golgi apparatus] -> ADP [Golgi apparatus] + glucosylceramide pool [Golgi apparatus] + H+ [Golgi apparatus] + Pi [Golgi apparatus] Closed in the default model.

1600. MAR08146
   glucosylceramide pool [cytosol] <-> glucosylceramide pool [Golgi apparatus]
   Genes: CERT1
   MetaNetX MNXR96646

1601. Vesicle Transport of Glucosylceramide from Golgi to Extracellular
   glucosylceramide pool [Golgi apparatus] -> glucosylceramide pool [extracellular]

1602. Endocytosis of Glucosylceramide
   ATP [lysosome] + glucosylceramide pool [extracellular] + H2O [lysosome] -> ADP [lysosome] + glucosylceramide pool [lysosome] + H+ [lysosome] + Pi [lysosome] Closed in the default model.

1603. MAR00769
   glucosylceramide pool [cytosol] <-> glucosylceramide pool [lysosome]

1604. MAR00782
   sphingosine-1-phosphate [cytosol] -> sphingosine-1-phosphate [extracellular]
   MetaNetX MNXR100152 Closed in the default model.

1605. MAR03858
   D-lactate [extracellular] + H+ [extracellular] -> D-lactate [cytosol] + H+ [cytosol]
   Genes: SLC16A8 or SLC16A6 or SLC16A7 or SLC16A3 or SLC16A1 or SLC16A4 or SLC16A5

1606. MAR08513
   D-lactate [cytosol] + H+ [cytosol] <-> D-lactate [mitochondria] + H+ [mitochondria]
   Genes: SLC16A1
   MetaNetX MNXR97503

1607. MAR03959
   O2- [cytosol] -> O2- [extracellular]
   MetaNetX MNXR102089 Closed in the default model.

1608. MAR03964
   ATP + H2O -> ADP + H+ + Pi  (cytosol)
   Rhea 13066, 13065; KEGG R00086 Closed in the default model.

1609. MAR04062
   pyridoxal [cytosol] <-> pyridoxal [extracellular]
   Evidence: PMID 14977409, 4469603
   Rhea 28465, 28462; MetaNetX MNXR103370

1610. MAR04063
   pyridoxal-phosphate [cytosol] <-> pyridoxal-phosphate [extracellular]
   Evidence: PMID 14977409
   MetaNetX MNXR103359

1611. MAR04249
   xanthurenate [cytosol] <-> xanthurenate [extracellular]
   Evidence: PMID 18124509, 6027578
   MetaNetX MNXR105432

1612. MAR04432
   methylimidazoleacetic acid [cytosol] <-> methylimidazoleacetic acid [extracellular]
   MetaNetX MNXR94920

1613. MAR04847
   adenine [cytosol] <-> adenine [extracellular]
   Genes: SLC29A2
   Evidence: PMID 12838422, 168203, 3728675, 8438778, 12006583, 14747464, 16595656, 17187757, 17279066, 6778226, 7479738, 7419607, 1260500
   MetaNetX MNXR95445

1614. MAR04848
   hypoxanthine [cytosol] <-> hypoxanthine [extracellular]
   Genes: SLC29A2
   Evidence: PMID 12838422, 168203, 3728675, 8438778, 12006583, 14747464, 16595656, 17187757, 17279066, 6778226, 7479738, 7419607, 1260500
   MetaNetX MNXR100749

1615. MAR04873
   NH3 [cytosol] -> NH3 [extracellular]
   Genes: RHAG
   Evidence: PMID 3888072
   MetaNetX MNXR101951 Closed in the default model.

1616. MAR04882
   uracil [cytosol] <-> uracil [extracellular]
   Genes: SLC29A2
   Evidence: PMID 12838422, 168203, 3728675, 8438778, 12006583, 14747464, 16595656, 17187757, 17279066, 6778226, 7479738, 7419607, 1260500
   Rhea 27320, 27318; MetaNetX MNXR105147

1617. MAR04885
   H2O [cytosol] -> H2O [extracellular]
   Genes: AQP6 or SLC5A1 or AQP8 or AQP10 or AQP5 or AQP7 or AQP3 or AQP2 or AQP4 or AQP1 or AQP7B
   Evidence: PMID 3888072, 4684694
   Rhea 29670, 29667; MetaNetX MNXR98641 Closed in the default model.

1618. MAR04896
   O2 [cytosol] -> O2 [extracellular]
   MetaNetX MNXR102090 Closed in the default model.

1619. MAR04910
   3 Na+ [extracellular] + Pi [extracellular] -> 3 Na+ [cytosol] + Pi [cytosol]
   Genes: SLC17A2 or SLC17A3 or SLC17A1 or SLC34A1 or SLC17A4 or SLC34A2
   Evidence: PMID 12750889, 12759754, 12806205, 12811560
   MetaNetX MNXR102874 Closed in the default model.

1620. MAR04911
   3 Na+ [extracellular] + 2 Pi [extracellular] -> 3 Na+ [cytosol] + 2 Pi [cytosol]
   Genes: SLC20A1 or SLC20A2
   MetaNetX MNXR102875

1621. MAR04912
   2 Na+ [extracellular] + Pi [extracellular] -> 2 Na+ [cytosol] + Pi [cytosol]
   Genes: SLC20A1 or SLC20A2 or SLC34A3
   MetaNetX MNXR102876

1622. MAR04919
   CO2 [cytosol] <-> CO2 [extracellular]
   Evidence: PMID 3888072, 911815
   MetaNetX MNXR96810

1623. MAR04938
   3 Na+ [extracellular] + succinate [extracellular] -> 3 Na+ [cytosol] + succinate [cytosol]
   Genes: SLC13A3
   Evidence: PMID 12739168, 12915942
   MetaNetX MNXR104625 Closed in the default model.

1624. MAR04939
   2 Na+ [extracellular] + succinate [extracellular] -> 2 Na+ [cytosol] + succinate [cytosol]
   Genes: SLC13A2
   MetaNetX MNXR104624

1625. MAR04947
   UTP [cytosol] <-> UTP [extracellular]
   Evidence: PMID 179827, 9305892
   MetaNetX MNXR105176

1626. MAR04948
   acetaldehyde [cytosol] <-> acetaldehyde [extracellular]
   MetaNetX MNXR95212

1627. MAR04949
   urea [cytosol] -> urea [extracellular]
   Genes: AQP9 or SLC14A2 or SLC14A1
   Evidence: PMID 10505683, 10747366, 11546670, 12571750, 12856182, 8514890, 9124577
   Rhea 32802, 32799; MetaNetX MNXR105156 Closed in the default model.

1628. MAR08861
   H2O [cytosol] + urea [cytosol] <-> H2O [extracellular] + urea [extracellular]
   Genes: SLC14A2 or SLC14A1
   MetaNetX MNXR105156

1629. MAR04969
   nicotinamide [cytosol] <-> nicotinamide [extracellular]
   Evidence: PMID 17928533
   MetaNetX MNXR101918

1630. MAR04980
   thymine [cytosol] -> thymine [extracellular]
   Genes: SLC29A2
   Evidence: PMID 12838422, 168203, 3728675, 8438778, 12006583, 14747464, 16595656, 17187757, 17279066, 6778226, 7479738, 7419607, 1260500
   MetaNetX MNXR104853 Closed in the default model.

1631. MAR04985
   guanine [cytosol] -> guanine [extracellular]
   Genes: SLC29A2
   Evidence: PMID 12838422, 168203, 3728675, 8438778, 12006583, 14747464, 16595656, 17187757, 17279066, 6778226, 7479738, 7419607, 1260500
   MetaNetX MNXR100465 Closed in the default model.

1632. MAR04990
   H2S [cytosol] <-> H2S [extracellular]
   MetaNetX MNXR105404

1633. MAR04993
   pyridoxine [cytosol] <-> pyridoxine [extracellular]
   Evidence: PMID 14977409
   Rhea 28473, 28470; MetaNetX MNXR103364

1634. MAR04994
   spermidine [cytosol] <-> spermidine [extracellular]
   Genes: SLC22A1
   Evidence: PMID 1526979
   Rhea 35042, 35039; MetaNetX MNXR104495

1635. MAR04996
   glucosamine [extracellular] -> glucosamine [cytosol]
   Genes: SLC2A1 or SLC2A2 or SLC2A4
   Evidence: PMID 12750891
   MetaNetX MNXR100035

1636. MAR05000
   ethanol [cytosol] <-> ethanol [extracellular]
   Rhea 35270, 35267; MetaNetX MNXR97980

1637. MAR05002
   ribitol [cytosol] <-> ribitol [extracellular]
   Evidence: PMID 15234337
   MetaNetX MNXR103438

1638. MAR05005
   bilirubin [extracellular] + Na+ [extracellular] -> bilirubin [cytosol] + Na+ [cytosol]
   Genes: CP
   Evidence: PMID 11023036, 1554704, 18021224, 4553030, 8725559
   MetaNetX MNXR105407 Closed in the default model.

1639. MAR05009
   NO [cytosol] <-> NO [extracellular]
   MetaNetX MNXR101998

1640. MAR05010
   pyridoxamine [cytosol] <-> pyridoxamine [extracellular]
   Evidence: PMID 14977409
   Rhea 28469, 28466; MetaNetX MNXR103358

1641. MAR05011
   methylglyoxal [cytosol] <-> methylglyoxal [extracellular]
   MetaNetX MNXR101755

1642. MAR05020
   D-3-amino-isobutanoate [cytosol] -> D-3-amino-isobutanoate [extracellular]

1643. MAR05023
   NH4+ [cytosol] -> NH4+ [extracellular]
   Genes: RHAG
   Rhea 28750, 28747; MetaNetX MNXR101951 Closed in the default model.

1644. MAR05198
   albumin [cytosol] -> albumin [extracellular]
   Evidence: PMID 15843442, 2396980, 3578517, 9160046 Closed in the default model.

1645. MAR05197
   albumin [extracellular] -> albumin [lysosome]
   Evidence: PMID 15843442, 2396980, 3578517, 9160046 Closed in the default model.

1646. MAR05200
   antichymotrypsin [cytosol] -> antichymotrypsin [extracellular] Closed in the default model.

1647. MAR05199
   antichymotrypsin [extracellular] -> antichymotrypsin [lysosome] Closed in the default model.

1648. MAR05202
   antitrypsin [cytosol] <-> antitrypsin [extracellular]
   Evidence: PMID 12023832, 15843442, 2396980, 3578517, 7544533, 9160046

1649. MAR05201
   antitrypsin [extracellular] -> antitrypsin [lysosome]
   Evidence: PMID 12023832, 15843442, 2396980, 3578517, 7544533, 9160046 Closed in the default model.

1650. MAR05206
   apoA1 [cytosol] -> apoA1 [extracellular]
   Evidence: PMID 15976321, 16680030
   MetaNetX MNXR105391 Closed in the default model.

1651. MAR05204
   apoA1 [extracellular] -> apoA1 [lysosome]
   Evidence: PMID 12006608 Closed in the default model.

1652. MAR05213
   fibrinogen [cytosol] -> fibrinogen [extracellular]
   Evidence: PMID 10766195, 11460506, 18676163, 2695254 Closed in the default model.

1653. MAR05212
   fibrinogen [extracellular] -> fibrinogen [lysosome]
   Evidence: PMID 10766195, 11460506, 18676163, 2695254 Closed in the default model.

1654. MAR05215
   haptoglobin [cytosol] -> haptoglobin [extracellular] Closed in the default model.

1655. MAR05214
   haptoglobin [extracellular] -> haptoglobin [lysosome] Closed in the default model.

1656. MAR05216
   plasminogen [cytosol] -> plasminogen [extracellular] Closed in the default model.

1657. MAR05217
   plasminogen [extracellular] -> plasminogen [lysosome] Closed in the default model.

1658. MAR05219
   prothrombin [cytosol] -> prothrombin [extracellular] Closed in the default model.

1659. MAR05218
   prothrombin [extracellular] -> prothrombin [lysosome] Closed in the default model.

1660. MAR05221
   MAM00186c [cytosol] <-> MAM00186s [extracellular]

1661. MAR05220
   MAM00186s [extracellular] -> MAM00186l [lysosome] Closed in the default model.

1662. MAR05231
   LPL [cytosol] -> LPL [extracellular] Closed in the default model.

1663. MAR05232
   HDL remnant [extracellular] -> HDL remnant [lysosome] Closed in the default model.

1664. MAR05236
   HDL [endoplasmic reticulum] -> HDL [extracellular] Closed in the default model.

1665. MAR05237
   LDL remnant [extracellular] -> LDL remnant [lysosome]

1666. MAR05240
   LDL [endoplasmic reticulum] -> LDL [extracellular] Closed in the default model.

1667. MAR05246
   chylomicron remnant [extracellular] -> chylomicron remnant [lysosome]
   Genes: LDLR

1668. MAR05295, EC 3.6.3.9
   ATP [cytosol] + H2O [cytosol] + K+ [extracellular] + Na+ [cytosol] -> ADP [cytosol] + H+ [cytosol] + K+ [cytosol] + Na+ [extracellular] + Pi [cytosol]
   Genes: (ATP1B4 and FXYD2 and ATP1A1) or (ATP1A2 and ATP1B2 and FXYD2) or (ATP1A2 and ATP1B3 and FXYD2) or (ATP1B4 and ATP1A3 and FXYD2) or (ATP1A3 and FXYD2 and ATP1B1) or (ATP1A3 and ATP1B2 and FXYD2) or (ATP1B3 and ATP1A3 and FXYD2) or (ATP1B4 and ATP1A4 and FXYD2) or (ATP1A4 and FXYD2 and ATP1B1) or (ATP1B2 and ATP1A4 and FXYD2) or (ATP1B3 and ATP1A4 and FXYD2) or (FXYD2 and ATP1B1 and ATP1A1) or (ATP1B2 and FXYD2 and ATP1A1) or (ATP1B3 and FXYD2 and ATP1A1) or (ATP1A2 and ATP1B4 and FXYD2) or (ATP1A2 and FXYD2 and ATP1B1)
   Evidence: PMID 2835623, 6258180

1669. MAR05296
   methanol [cytosol] <-> methanol [extracellular]
   Rhea 34874, 34871; MetaNetX MNXR101464

1670. MAR05303
   ATP [cytosol] <-> ATP [extracellular]
   Evidence: PMID 10913128, 11147574, 11557556, 12269403, 14613890, 15210701, 15958381, 17124168, 179827, 18697206, 3031070, 3244197, 9305892
   MetaNetX MNXR96140

1671. MAR05413
   H+ [extracellular] + Pi [extracellular] -> H+ [cytosol] + Pi [cytosol]
   Genes: SLC20A1 or SLC20A2
   Rhea 29941, 29939; MetaNetX MNXR102872

1672. MAR05429
   ATP [cytosol] + H2O [cytosol] + 2 K+ [extracellular] + 3 Na+ [cytosol] -> ADP [cytosol] + H+ [cytosol] + 2 K+ [cytosol] + 3 Na+ [extracellular] + Pi [cytosol]
   Genes: (ATP1B4 and FXYD2 and ATP1A1) or (ATP1A2 and ATP1B2 and FXYD2) or (ATP1A2 and ATP1B3 and FXYD2) or (ATP1B4 and ATP1A3 and FXYD2) or (ATP1A3 and FXYD2 and ATP1B1) or (ATP1A3 and ATP1B2 and FXYD2) or (ATP1B3 and ATP1A3 and FXYD2) or (ATP1B4 and ATP1A4 and FXYD2) or (ATP1A4 and FXYD2 and ATP1B1) or (ATP1B2 and ATP1A4 and FXYD2) or (ATP1B3 and ATP1A4 and FXYD2) or (FXYD2 and ATP1B1 and ATP1A1) or (ATP1B2 and FXYD2 and ATP1A1) or (ATP1B3 and FXYD2 and ATP1A1) or (ATP1A2 and ATP1B4 and FXYD2) or (ATP1A2 and FXYD2 and ATP1B1)
   MetaNetX MNXR102073

1673. MAR05430
   H+ [cytosol] + Na+ [extracellular] -> H+ [extracellular] + Na+ [cytosol]
   Genes: SLC9A3 or SLC9A1 or SLC9A2 or SLC9A5 or SLC9A4 or SLC9A9
   MetaNetX MNXR101803 Closed in the default model.

1674. MAR05433
   K+ [cytosol] -> K+ [extracellular]
   Genes: (ABCC8 and KCNJ8) or (ABCC9 and KCNJ8) or (ABCC8 and KCNJ11) or (ABCC9 and KCNJ11)
   MetaNetX MNXR100950

1675. MAR05435
   2 Na+ [extracellular] + taurolithocholate [extracellular] -> 2 Na+ [cytosol] + taurolithocholate [cytosol]
   Genes: SLC10A1 or SLC10A2
   Evidence: PMID 11076396, 11819755, 17404808, 6384004
   MetaNetX MNXR105481 Closed in the default model.

1676. MAR05436
   glycolithocholate [extracellular] + 2 Na+ [extracellular] -> glycolithocholate [cytosol] + 2 Na+ [cytosol]
   Genes: SLC10A1 or SLC10A2
   Evidence: PMID 11076396, 11819755, 17404808, 6384004
   MetaNetX MNXR105482

1677. MAR05437
   2 Na+ [extracellular] + tauroursodeoxycholate [extracellular] -> 2 Na+ [cytosol] + tauroursodeoxycholate [cytosol]
   Genes: SLC10A1 or SLC10A2
   Evidence: PMID 11076396, 11819755, 17404808, 6384004
   MetaNetX MNXR105483 Closed in the default model.

1678. MAR05438
   glycoursodeoxycholate [extracellular] + 2 Na+ [extracellular] -> glycoursodeoxycholate [cytosol] + 2 Na+ [cytosol]
   Genes: SLC10A1 or SLC10A2
   Evidence: PMID 11076396, 11819755, 17404808, 6384004
   MetaNetX MNXR105484 Closed in the default model.

1679. MAR05440
   bilirubin [extracellular] -> bilirubin [cytosol]
   Evidence: PMID 12883891, 12856180, 11023036, 1554704, 18021224, 4553030, 793184, 8725559, 8781017, 12739169
   MetaNetX MNXR96262 Closed in the default model.

1680. MAR05993
   citrate [extracellular] + H+ [extracellular] -> citrate [cytosol] + H+ [cytosol]
   Rhea 32125, 32123; MetaNetX MNXR96746 Closed in the default model.

1681. MAR05994
   citrate [extracellular] + Na+ [extracellular] -> citrate [cytosol] + Na+ [cytosol]
   Genes: SLC13A2 or SLC13A5
   MetaNetX MNXR96748 Closed in the default model.

1682. MAR05995
   citrate [extracellular] + 2 Na+ [extracellular] -> citrate [cytosol] + 2 Na+ [cytosol]
   Genes: SLC13A2
   MetaNetX MNXR96749

1683. MAR05996
   citrate [extracellular] + 3 Na+ [extracellular] -> citrate [cytosol] + 3 Na+ [cytosol]
   Genes: SLC7A6 or SLC13A3
   Evidence: PMID 12739168, 12915942 Closed in the default model.

1684. MAR05997
   citrate [extracellular] + 4 Na+ [extracellular] -> citrate [cytosol] + 4 Na+ [cytosol]
   Genes: SLC13A5
   Evidence: PMID 12915942
   MetaNetX MNXR96751 Closed in the default model.

1685. MAR06057
   Na+ [extracellular] + Pi [extracellular] -> Na+ [cytosol] + Pi [cytosol]
   Genes: SLC17A1
   Evidence: PMID 12811560
   MetaNetX MNXR102849 Closed in the default model.

1686. MAR06247
   prostaglandin F2alpha [extracellular] -> prostaglandin F2alpha [cytosol]
   Genes: SLC22A2 or SLC22A3 or SLCO2A1 or SLC22A1
   Evidence: PMID 12883891, 12856180, 11023036, 1554704, 18021224, 4553030, 793184, 8725559, 8781017, 12739169
   Rhea 50989, 50988 Closed in the default model.

1687. MAR06252
   20-hydroxy-arachidonate [cytosol] -> 20-hydroxy-arachidonate [extracellular]
   Evidence: PMID 12883891, 12856180, 11023036, 1554704, 18021224, 4553030, 793184, 8725559, 8781017, 12739169
   MetaNetX MNXR106235 Closed in the default model.

1688. MAR06266
   prostaglandin D2 [extracellular] -> prostaglandin D2 [cytosol]
   Genes: SLCO2A1
   Evidence: PMID 12883891, 12856180, 11023036, 1554704, 18021224, 4553030, 793184, 8725559, 8781017, 12739169
   Rhea 50977, 50976; MetaNetX MNXR106245 Closed in the default model.

1689. MAR06406
   ATP [cytosol] + H2O [cytosol] + lipoic acid [extracellular] + 2 Na+ [extracellular] -> ADP [cytosol] + H+ [cytosol] + lipoic acid [cytosol] + 2 Na+ [cytosol] + Pi [cytosol]
   Genes: SLC5A6
   Evidence: PMID 16415531
   MetaNetX MNXR101093

1690. MAR06424
   alpha-tocotrienol [cytosol] <-> alpha-tocotrienol [extracellular]
   MetaNetX MNXR96147

1691. MAR06439
   gamma-tocotrienol [extracellular] -> gamma-tocotrienol [cytosol]

1692. MAR06440
   gamma-tocotrienol [cytosol] -> gamma-tocotrienol [endoplasmic reticulum] Closed in the default model.

1693. MAR06462
   gamma-tocopherol [cytosol] <-> gamma-tocopherol [extracellular]

1694. MAR06474
   alpha-tocopherol [cytosol] <-> alpha-tocopherol [extracellular]
   Genes: NPC1L1 and SCARB1
   MetaNetX MNXR96146

1695. MAR06512
   FAD [cytosol] <-> FAD [extracellular]
   Genes: MTREX or PHPT1 or MTMR1 or PLPP1 or TRNT1 or MTMR2 or SGPP1 or MTMR6 or PLPP2 or PLPP3 or SGPP2
   Evidence: PMID 14977409, 17466261
   MetaNetX MNXR99217

1696. MAR06516
   hydrogen-cyanide [cytosol] <-> hydrogen-cyanide [extracellular]
   MetaNetX MNXR96957

1697. MAR06628
   retinol [extracellular] -> retinol [cytosol]
   Genes: (RBP1 and STRA6 and RBP4) or (RBP2 and STRA6 and RBP4)

1698. MAR06629
   retinol [cytosol] <-> retinol [endoplasmic reticulum]

1699. MAR07109
   benzo[a]pyrene [extracellular] -> benzo[a]pyrene [cytosol] Closed in the default model.

1700. MAR07111
   naphthalene [extracellular] -> naphthalene [cytosol] Closed in the default model.

1701. MAR07113
   aflatoxin B1 [extracellular] -> aflatoxin B1 [cytosol] Closed in the default model.

1702. MAR07115
   trichloroethene [extracellular] -> trichloroethene [cytosol] Closed in the default model.

1703. MAR07117
   bromobenzene [extracellular] -> bromobenzene [cytosol] Closed in the default model.

1704. MAR07119
   7,12-dimethylbenz[a]anthracene [extracellular] -> 7,12-dimethylbenz[a]anthracene [cytosol] Closed in the default model.

1705. MAR07121
   4-(n-nitrosomethylamino)-1-(3-pyridyl)-1-butanone [extracellular] -> 4-(n-nitrosomethylamino)-1-(3-pyridyl)-1-butanone [cytosol]

1706. MAR07123
   1-nitronaphthalene [extracellular] -> 1-nitronaphthalene [cytosol] Closed in the default model.

1707. MAR07125
   1,1-dichloroethylene [extracellular] -> 1,1-dichloroethylene [cytosol] Closed in the default model.

1708. MAR07127
   1,2-dibromoethane [extracellular] -> 1,2-dibromoethane [cytosol] Closed in the default model.

1709. MAR07223
   heparan sulfate proteoglycan [Golgi apparatus] -> heparan sulfate proteoglycan [extracellular]
   MetaNetX MNXR100739

1710. MAR07224
   heparan sulfate proteoglycan [extracellular] -> heparan sulfate proteoglycan [lysosome]
   MetaNetX MNXR100739

1711. MAR07253
   xylitol [cytosol] <-> xylitol [extracellular]
   MetaNetX MNXR105264

1712. MAR07372
   keratan sulfate I [Golgi apparatus] -> keratan sulfate I [extracellular]
   MetaNetX MNXR100945

1713. MAR07374
   keratan sulfate I [extracellular] -> keratan sulfate I [lysosome]
   MetaNetX MNXR100945

1714. MAR07453
   keratan sulfate II (core 2-linked) [Golgi apparatus] -> keratan sulfate II (core 2-linked) [extracellular]
   MetaNetX MNXR100943

1715. MAR07454
   keratan sulfate II (core 2-linked) [extracellular] -> keratan sulfate II (core 2-linked) [lysosome]
   MetaNetX MNXR100943

1716. MAR07482
   keratan sulfate II (core 4-linked) [Golgi apparatus] -> keratan sulfate II (core 4-linked) [extracellular]
   MetaNetX MNXR100944

1717. MAR07483
   keratan sulfate II (core 4-linked) [extracellular] -> keratan sulfate II (core 4-linked) [lysosome]
   MetaNetX MNXR100944

1718. MAR07499
   chondroitin sulfate A (GalNAc4S-GlcA) proteoglycan [Golgi apparatus] -> chondroitin sulfate A (GalNAc4S-GlcA) proteoglycan [extracellular]
   Genes: SLC29A2
   MetaNetX MNXR96930 Closed in the default model.

1719. MAR07500
   chondroitin sulfate A (GalNAc4S-GlcA) proteoglycan [extracellular] -> chondroitin sulfate A (GalNAc4S-GlcA) proteoglycan [lysosome]
   MetaNetX MNXR96930

1720. MAR07511
   chondroitin sulfate B - dermatan sulfate (IdoA2S-GalNAc4S) proteoglycan [Golgi apparatus] -> chondroitin sulfate B - dermatan sulfate (IdoA2S-GalNAc4S) proteoglycan [extracellular]
   MetaNetX MNXR96931 Closed in the default model.

1721. MAR07512
   chondroitin sulfate B - dermatan sulfate (IdoA2S-GalNAc4S) proteoglycan [extracellular] -> chondroitin sulfate B - dermatan sulfate (IdoA2S-GalNAc4S) proteoglycan [lysosome]
   MetaNetX MNXR96931

1722. MAR07523
   chondroitin sulfate C (GalNAc6S-GlcA) proteoglycan [Golgi apparatus] -> chondroitin sulfate C (GalNAc6S-GlcA) proteoglycan [extracellular]
   MetaNetX MNXR96932 Closed in the default model.

1723. MAR07524
   chondroitin sulfate C (GalNAc6S-GlcA) proteoglycan [extracellular] -> chondroitin sulfate C (GalNAc6S-GlcA) proteoglycan [lysosome]
   MetaNetX MNXR96932

1724. MAR07539
   chondroitin sulfate D (GlcNAc6S-GlcA2S) proteoglycan [Golgi apparatus] -> chondroitin sulfate D (GlcNAc6S-GlcA2S) proteoglycan [extracellular]
   MetaNetX MNXR96933 Closed in the default model.

1725. MAR07540
   chondroitin sulfate D (GlcNAc6S-GlcA2S) proteoglycan [extracellular] -> chondroitin sulfate D (GlcNAc6S-GlcA2S) proteoglycan [lysosome]
   MetaNetX MNXR96933

1726. MAR07555
   chondroitin sulfate E (GalNAc4,6diS-GlcA) proteoglycan [Golgi apparatus] -> chondroitin sulfate E (GalNAc4,6diS-GlcA) proteoglycan [extracellular]
   MetaNetX MNXR96934

1727. MAR07556
   chondroitin sulfate E (GalNAc4,6diS-GlcA) proteoglycan [extracellular] -> chondroitin sulfate E (GalNAc4,6diS-GlcA) proteoglycan [lysosome]
   MetaNetX MNXR96934

1728. MAR07579
   PA6 [Golgi apparatus] -> PA6 [extracellular]
   MetaNetX MNXR104153 Closed in the default model.

1729. MAR07581
   PA6 [extracellular] -> PA6 [lysosome]
   MetaNetX MNXR104153 Closed in the default model.

1730. MAR07583
   n2m2nmasn [Golgi apparatus] <-> n2m2nmasn [extracellular]
   MetaNetX MNXR101795

1731. MAR07584
   n2m2nmasn [extracellular] -> n2m2nmasn [lysosome]
   MetaNetX MNXR101795

1732. MAR07608
   2-acetyl-1-alkyl-sn-glycero-3-phosphocholine [cytosol] <-> 2-acetyl-1-alkyl-sn-glycero-3-phosphocholine [extracellular]
   MetaNetX MNXR102327

1733. MAR07609
   1-organyl-2-lyso-sn-glycero-3-phosphocholine [cytosol] -> 1-organyl-2-lyso-sn-glycero-3-phosphocholine [extracellular] Closed in the default model.

1734. MAR07634
   3 5-hydroxy-L-tryptophan [cytosol] + 2 ATP [cytosol] + 2 H2O [cytosol] -> 3 5-hydroxy-L-tryptophan [extracellular] + 2 ADP [cytosol] + 2 H+ [cytosol] + 2 Pi [cytosol]
   Genes: SLC18A1 or SLC18A2
   MetaNetX MNXR95084

1735. MAR07635
   3 adrenaline [cytosol] + 2 ATP [cytosol] + 2 H2O [cytosol] -> 2 ADP [cytosol] + 3 adrenaline [extracellular] + 2 H+ [cytosol] + 2 Pi [cytosol]
   Genes: SLC18A1 or SLC18A2
   MetaNetX MNXR95488 Closed in the default model.

1736. MAR09192
   adrenaline [cytosol] <-> adrenaline [extracellular]
   Genes: SLC22A2 or SLC29A4 or SLC22A1

1737. MAR07679
   1-methylnicotinamide [cytosol] + ATP [cytosol] + H2O [cytosol] -> 1-methylnicotinamide [extracellular] + ADP [cytosol] + H+ [cytosol] + Pi [cytosol]
   MetaNetX MNXR94710 Closed in the default model.

1738. MAR09618
   1-methylnicotinamide [cytosol] <-> 1-methylnicotinamide [extracellular]
   Genes: SLC22A2 or SLC22A1

1739. MAR07680
   cys-gly [extracellular] + 2 H+ [extracellular] -> cys-gly [cytosol] + 2 H+ [cytosol]
   Genes: SLC15A1 or SLC15A2

1740. MAR07690
   PNP [cytosol] -> PNP [extracellular]
   MetaNetX MNXR95043 Closed in the default model.

1741. MAR07691
   ATP [cytosol] + cAMP [cytosol] + H2O [cytosol] -> ADP [cytosol] + cAMP [extracellular] + H+ [cytosol] + Pi [cytosol]
   Genes: ABCC5 or ABCC11 or ABCC4
   MetaNetX MNXR96448

1742. MAR07692
   ATP [cytosol] + cGMP [cytosol] + H2O [cytosol] -> ADP [cytosol] + cGMP [extracellular] + H+ [cytosol] + Pi [cytosol]
   Genes: ABCC5 or ABCC11 or ABCC4
   MetaNetX MNXR96659

1743. MAR07735
   heme [cytosol] -> heme [extracellular]
   Genes: SLC46A1
   Evidence: PMID 17129779
   MetaNetX MNXR102625 Closed in the default model.

1744. MAR07774
   NAD+ [cytosol] -> NAD+ [extracellular]

1745. MAR07781
   ADP [cytosol] -> ADP [extracellular]
   MetaNetX MNXR98232 Closed in the default model.

1746. MAR07787
   CTP [cytosol] -> CTP [extracellular]

1747. MAR07798
   CO [cytosol] <-> CO [extracellular]
   MetaNetX MNXR96863

1748. MAR07896
   ethanolamine [cytosol] <-> ethanolamine [extracellular]
   Rhea 32750, 32747

1749. MAR07898
   ITP [cytosol] <-> ITP [extracellular]

1750. MAR07900
   dITP [cytosol] <-> dITP [extracellular]

1751. MAR07903
   malonate [cytosol] -> malonate [extracellular]
   Rhea 33118, 33115 Closed in the default model.

1752. MAR07904
   Na+ [extracellular] + selenate [extracellular] -> Na+ [cytosol] + selenate [cytosol]
   Genes: SLC13A1
   MetaNetX MNXR104326

1753. MAR07905
   ADP-ribose [cytosol] <-> ADP-ribose [extracellular]
   Genes: CD38
   MetaNetX MNXR95481

1754. MAR07906
   dihydroneopterin [cytosol] -> dihydroneopterin [extracellular] Closed in the default model.

1755. MAR07961
   6beta-hydroxytestosterone [cytosol] -> 6beta-hydroxytestosterone [extracellular]
   MetaNetX MNXR95098 Closed in the default model.

1756. MAR07964
   ATP [cytosol] + estrone-glucuronide [cytosol] + H2O [cytosol] -> ADP [cytosol] + estrone-glucuronide [extracellular] + H+ [cytosol] + Pi [cytosol]
   Genes: ABCC3
   MetaNetX MNXR97961 Closed in the default model.

1757. MAR07967
   androsterone-glucuronide [cytosol] + ATP [cytosol] + H2O [cytosol] -> ADP [cytosol] + androsterone-glucuronide [extracellular] + H+ [cytosol] + Pi [cytosol]
   Genes: ABCC1
   MetaNetX MNXR95836

1758. MAR07975
   5alpha-dihydrotestosterone-sulfate [cytosol] <-> 5alpha-dihydrotestosterone-sulfate [extracellular]
   MetaNetX MNXR95059

1759. MAR07979
   testosterone sulfate [cytosol] -> testosterone sulfate [extracellular]
   MetaNetX MNXR104958 Closed in the default model.

1760. MAR07982
   ATP [cytosol] + etiocholan-3alpha-ol-17-one 3-glucuronide [cytosol] + H2O [cytosol] -> ADP [cytosol] + etiocholan-3alpha-ol-17-one 3-glucuronide [extracellular] + H+ [cytosol] + Pi [cytosol]
   Genes: ABCC1
   MetaNetX MNXR95623

1761. MAR07986
   16-glucuronide-estriol [cytosol] + ATP [cytosol] + H2O [cytosol] -> 16-glucuronide-estriol [extracellular] + ADP [cytosol] + H+ [cytosol] + Pi [cytosol]
   Genes: ABCC1
   MetaNetX MNXR97958

1762. MAR07990
   5alpha-dihydrotestosterone-glucuronide [cytosol] + ATP [cytosol] + H2O [cytosol] -> 5alpha-dihydrotestosterone-glucuronide [extracellular] + ADP [cytosol] + H+ [cytosol] + Pi [cytosol]
   Genes: ABCC1
   MetaNetX MNXR95056

1763. MAR07994
   vitamin D2 [cytosol] <-> vitamin D2 [extracellular]
   MetaNetX MNXR105201

1764. MAR07997
   25-hydroxyvitamin D2 [cytosol] <-> 25-hydroxyvitamin D2 [extracellular]
   MetaNetX MNXR94737

1765. MAR08010
   calcidiol [cytosol] <-> calcidiol [extracellular]
   MetaNetX MNXR94739

1766. MAR08023
   [protein]-L-lysine [cytosol] -> [protein]-L-lysine [extracellular] Closed in the default model.

1767. Peptide (Lysine) Nuclear Transport via Diffusion, EC 3.1.4.17
   [protein]-L-lysine [extracellular] <-> [protein]-L-lysine [nucleus]
   MetaNetX MNXR102489

1768. MAR08031
   debrisoquin [cytosol] <-> debrisoquin [extracellular]
   Genes: SLC22A2
   MetaNetX MNXR97225

1769. MAR08033
   4-hydroxy-debrisoquine [cytosol] <-> 4-hydroxy-debrisoquine [extracellular]
   MetaNetX MNXR95014

1770. MAR08035
   4-nitrocatechol [cytosol] -> 4-nitrocatechol [extracellular]
   MetaNetX MNXR94732 Closed in the default model.

1771. MAR08039
   coumarin [cytosol] -> coumarin [extracellular]
   MetaNetX MNXR96867 Closed in the default model.

1772. MAR08041
   umbelliferone [cytosol] -> umbelliferone [extracellular]
   MetaNetX MNXR100576 Closed in the default model.

1773. MAR08042
   antipyrine [cytosol] <-> antipyrine [extracellular]
   MetaNetX MNXR95847

1774. MAR08044
   edaravone [cytosol] <-> edaravone [extracellular]
   MetaNetX MNXR97518

1775. MAR08045
   omeprazole [cytosol] <-> omeprazole [extracellular]
   MetaNetX MNXR102184

1776. MAR08047
   5-hydroxy-omeprazole [cytosol] <-> 5-hydroxy-omeprazole [extracellular]
   MetaNetX MNXR95079

1777. MAR08048
   paclitaxel [cytosol] -> paclitaxel [extracellular]
   MetaNetX MNXR104736 Closed in the default model.

1778. MAR08050
   6-hydroxypaclitaxel [cytosol] -> 6-hydroxypaclitaxel [extracellular]
   MetaNetX MNXR100742 Closed in the default model.

1779. MAR08051
   tolbutamide [cytosol] -> tolbutamide [extracellular]
   MetaNetX MNXR104915 Closed in the default model.